Reactions with no subsystem in an organism or community that the file does not name (part 4 of 4)
Subsystem of Model Exported from COBRA Toolbox (VorholtLab/PhyllosphereDynamics), a genome-scale metabolic model of an organism or community that the file does not name. It holds 615 reactions and 221 genes.

483. Methylmalonate semialdehyde dehydrogenase  acylating (MMSDHir)
   CoA + S Methylmalonate semialdehyde + NAD+ -> CO_2 + NADH + Propanoyl-CoA  (cytosol)
   Rhea 31047, 31048; KEGG R00935; MetaNetX MNXR101667

484. HMGL_2
   Hydroxymethylglutaryl CoA -> Acetoacetate + Acetyl-CoA  (cytosol)
   Genes: WP_056432545.1 or WP_056433586.1 or WP_056436476.1 or WP_056436829.1
   Rhea 24404, 24405; KEGG R01360; MetaNetX MNXR145225

485. Hydroxymethylpyrimidine kinase (CTP) (HMPK2)
   4-Amino-5-hydroxymethyl-2-methylpyrimidine + CTP -> 4-Amino-2-methyl-5-phosphomethylpyrimidine + CDP + H+  (cytosol)
   Genes: WP_056436400.1
   MetaNetX MNXR189584

486. Hydroxymethylpyrimidine kinase (UTP) (HMPK3)
   4-Amino-5-hydroxymethyl-2-methylpyrimidine + UTP -> 4-Amino-2-methyl-5-phosphomethylpyrimidine + H+ + UDP  (cytosol)
   Genes: WP_056436400.1
   MetaNetX MNXR189586

487. Hydroxymethylpyrimidine kinase (GTP) (HMPK4)
   4-Amino-5-hydroxymethyl-2-methylpyrimidine + GTP -> 4-Amino-2-methyl-5-phosphomethylpyrimidine + GDP + H+  (cytosol)
   Genes: WP_056436400.1
   MetaNetX MNXR189588

488. 2--hydroxyphenylacetate hydroxylase (HPHACA)
   2-Hydroxyphenylacetate + H+ + NADH + O_2 -> H_2O + Homogentisate + NAD+  (cytosol)
   KEGG R05450; MetaNetX MNXR109597

489. Inositol catabolic reactions  lumped (INSCR)
   2-Inosose + ATP -> ADP + Dihydroxyacetone phosphate + 2 H+ + Malonate semialdehyde  (cytosol)
   Genes: WP_056430047.1
   MetaNetX MNXR188265

490. B-galactosidase (LACZpp), EC 3.2.1.108, 3.2.1.23
   H_2O + Lactose -> D-Galactose + D-Glucose  (periplasm)
   Genes: WP_056439213.1
   MetaNetX MNXR145403

491. Lacaldehyde reductase (S-propane-1,2-diol forming) (LCARSyi)
   H+ + L-Lactaldehyde + NADPH -> (S)-Propane-1,2-diol + NADP+  (cytosol)
   Genes: WP_056438628.1
   MetaNetX MNXR116013

492. Levulinate CoA ligase (LEVUACOAL)
   4 Oxopentanoate + ATP + CoA -> 4 Oxopentanoyl CoA + AMP + Diphosphate  (cytosol)
   MetaNetX MNXR159184

493. 4 Oxopentanoyl CoA 4 dehydrogenase (NAD) (4OXPTCOADHx)
   4 Oxopentanoyl CoA + H+ + NADH -> 4 Hydroxypentanoyl CoA + NAD+  (cytosol)
   Genes: WP_056432876.1
   MetaNetX MNXR154037

494. 4 Hydroxypentanoyl CoA kinase (4HPTNCOAK)
   4 Hydroxypentanoyl CoA + ATP -> 4 Phosphooxypentanoyl CoA + ADP + H+  (cytosol)
   MetaNetX MNXR154021

495. 4 (Phosphooxy pentanoyl CoA mutase (4POPCOAM)
   4 Phosphooxypentanoyl CoA -> 3 Pentenoyl CoA + Phosphate  (cytosol)
   Genes: WP_056432742.1
   MetaNetX MNXR154042

496. 4 (Phosphooxy pentanoyl CoA mutase (4POPCOAM2)
   3 Pentenoyl CoA <-> 2 Pentenoyl CoA  (cytosol)
   Genes: WP_056432742.1
   MetaNetX MNXR154043

497. Methyl cis aconitase (MCA)
   2-Methylcitrate <-> Methylisocitrate  (cytosol)
   MetaNetX MNXR152854

498. Murein crosslinking transpeptidase 1A:(A2pm->D-ala) (periplasm) (MCTP1App)
   Two linked disacharide pentapeptide murein units (uncrosslinked, middle of chain) -> D-Alanine + Two disacharide linked murein units, pentapeptide crosslinked tetrapeptide (A2pm->D-ala) (middle of chain)  (periplasm)
   Genes: WP_056432527.1 or WP_056434232.1 or WP_056437665.1
   MetaNetX MNXR145560

499. Murein D,D-carboxypeptidase (murein5px4p) (periplasm) (MDDCP1pp), EC 3.4.16.4
   H_2O + Two disacharide linked murein units, pentapeptide crosslinked tetrapeptide (A2pm->D-ala) (middle of chain) -> D-Alanine + Two disacharide linked murein units, tetrapeptide corsslinked tetrapeptide (A2pm->D-ala) (middle of chain)  (periplasm)
   Genes: WP_056432870.1 or WP_056438009.1
   MetaNetX MNXR152192

500. Murein D,D-endopeptidase (murein4px4p) (periplasm) (MDDEP1pp)
   H_2O + Two disacharide linked murein units, tetrapeptide corsslinked tetrapeptide (A2pm->D-ala) (middle of chain) -> Two linked disacharide tetrapeptide murein units (uncrosslinked, middle of chain)  (periplasm)
   Genes: WP_056438895.1
   MetaNetX MNXR152200

501. Murein L,D-carboxypeptidase (murein4p4p) (periplasm) (MLDCP1Bpp), EC 3.4.17.13
   H_2O + Two linked disacharide tetrapeptide murein units (uncrosslinked, middle of chain) -> D-Alanine + Two linked disacharide tetrapeptide and tripeptide murein units (uncrosslinked, middle of chain)  (periplasm)
   Genes: WP_156361078.1
   MetaNetX MNXR152204

502. Murein L,D-carboxypeptidase (murein4p3p) (periplasm) (MLDCP2Bpp), EC 3.4.17.13
   H_2O + Two linked disacharide tetrapeptide and tripeptide murein units (uncrosslinked, middle of chain) -> D-Alanine + Two linked disacharide tripeptide murein units (uncrosslinked, middle of chain)  (periplasm)
   Genes: WP_156361078.1
   MetaNetX MNXR152208

503. Murein lytic transglycosylase (murein3p3p) (periplasm) (MLTGY3pp)
   Two linked disacharide tripeptide murein units (uncrosslinked, middle of chain) -> 2 N-Acetyl-D-glucosamine(anhydrous)N-Acetylmuramyl-tripeptide  (periplasm)
   Genes: WP_056432865.1 or WP_056433693.1 or WP_056434841.1 or WP_056437502.1 or WP_056437558.1 or WP_236696867.1
   MetaNetX MNXR152218

504. N-Acetyl-D-glucosamine(anhydrous)N-Acetylmuramyl-tripeptide amidase (periplasm) (AGM3PApp)
   N-Acetyl-D-glucosamine(anhydrous)N-Acetylmuramyl-tripeptide + H_2O -> L-alanine-D-glutamate-meso-2,6-diaminoheptanedioate + N-Acetyl-D-glucosamine(anhydrous)N-Acetylmuramic acid  (periplasm)
   Genes: WP_056433966.1 or WP_056436607.1
   MetaNetX MNXR192674

505. Murein lytic transglycosylase (murein4p3p) (periplasm) (MLTGY2pp)
   Two linked disacharide tetrapeptide and tripeptide murein units (uncrosslinked, middle of chain) -> N-Acetyl-D-glucosamine(anhydrous)N-Acetylmuramyl-tripeptide + N-Acetyl-D-glucosamine(anhydrous)N-Acetylmuramyl-tetrapeptide  (periplasm)
   Genes: WP_056432865.1 or WP_056433693.1 or WP_056434841.1 or WP_056437502.1 or WP_056437558.1 or WP_236696867.1
   MetaNetX MNXR152216

506. N-Acetyl-D-glucosamine(anhydrous)N-Acetylmuramyl-tetrapeptide amidase (periplasm) (AGM4PApp)
   N-Acetyl-D-glucosamine(anhydrous)N-Acetylmuramyl-tetrapeptide + H_2O -> L-alanine-D-glutamate-meso-2,6-diaminoheptanedioate-D-alanine + N-Acetyl-D-glucosamine(anhydrous)N-Acetylmuramic acid  (periplasm)
   Genes: WP_056433966.1 or WP_056436607.1
   MetaNetX MNXR152897

507. Murein lytic transglycosylase (murein4p4p) (periplasm) (MLTGY1pp)
   Two linked disacharide tetrapeptide murein units (uncrosslinked, middle of chain) -> 2 N-Acetyl-D-glucosamine(anhydrous)N-Acetylmuramyl-tetrapeptide  (periplasm)
   Genes: WP_056432865.1 or WP_056433693.1 or WP_056434841.1 or WP_056437502.1 or WP_056437558.1 or WP_236696867.1
   MetaNetX MNXR152214

508. Murein D,D-endopeptidase (murein5px4p) (periplasm) (MDDEP3pp)
   H_2O + Two disacharide linked murein units, pentapeptide crosslinked tetrapeptide (A2pm->D-ala) (middle of chain) -> Two linked disacharide pentapeptide and tetrapeptide murein units (uncrosslinked, middle of chain)  (periplasm)
   Genes: WP_056438895.1
   MetaNetX MNXR145566

509. Murein D,D-carboxypeptidase (murein5p4p) (periplasm) (MDDCP4pp), EC 3.4.16.4
   H_2O + Two linked disacharide pentapeptide and tetrapeptide murein units (uncrosslinked, middle of chain) -> D-Alanine + Two linked disacharide tetrapeptide murein units (uncrosslinked, middle of chain)  (periplasm)
   Genes: WP_056432870.1 or WP_056438009.1
   MetaNetX MNXR152196

510. Murein L,D-carboxypeptidase (murein5px4p) (periplasm) (MLDCP1App), EC 3.4.17.13
   H_2O + Two disacharide linked murein units, pentapeptide crosslinked tetrapeptide (A2pm->D-ala) (middle of chain) -> D-Alanyl-D-alanine + Two disacharide linked murein units, tripeptide crosslinked tetrapeptide (A2pm->D-ala) (middle of chain)  (periplasm)
   Genes: WP_156361078.1
   MetaNetX MNXR189592

511. Murein D,D-endopeptidase (murein3px4p) (periplasm) (MDDEP2pp)
   H_2O + Two disacharide linked murein units, tripeptide crosslinked tetrapeptide (A2pm->D-ala) (middle of chain) -> Two linked disacharide tetrapeptide and tripeptide murein units (uncrosslinked, middle of chain)  (periplasm)
   Genes: WP_056438895.1
   MetaNetX MNXR145564

512. Murein crosslinking transpeptidase 1B:(A2pm->A2pm) (periplasm) (MCTP1Bpp)
   Two linked disacharide pentapeptide murein units (uncrosslinked, middle of chain) -> D-Alanyl-D-alanine + Two disacharide linked murein units, pentapeptide corsslinked tripeptide (A2pm->A2pm) (middle of chain)  (periplasm)
   Genes: WP_056432527.1 or WP_056437665.1 or WP_156361078.1
   MetaNetX MNXR152188

513. Murein L,D-carboxypeptidase (murein5px3p) (periplasm) (MLDCP3App), EC 3.4.17.13
   H_2O + Two disacharide linked murein units, pentapeptide corsslinked tripeptide (A2pm->A2pm) (middle of chain) -> D-Alanyl-D-alanine + Two disacharide linked murein units, tripeptide crosslinked tripeptide (A2pm->A2pm) (middle of chain)  (periplasm)
   Genes: WP_156361078.1
   MetaNetX MNXR189594

514. Murein L,D-endopeptidase (murein3px3p) (periplasm) (MLDEP1pp)
   H_2O + Two disacharide linked murein units, tripeptide crosslinked tripeptide (A2pm->A2pm) (middle of chain) -> Two linked disacharide tripeptide murein units (uncrosslinked, middle of chain)  (periplasm)
   Genes: WP_056430787.1 or WP_056432112.1 or WP_056432336.1 or WP_056433124.1 or WP_236696919.1 or WP_236697115.1
   MetaNetX MNXR152210

515. Murein L,D-endopeptidase (murein5px3p) (periplasm) (MLDEP2pp)
   H_2O + Two disacharide linked murein units, pentapeptide corsslinked tripeptide (A2pm->A2pm) (middle of chain) -> Two linked disacharide pentapeptide and tripeptide murein units (uncrosslinked, middle of chain)  (periplasm)
   Genes: WP_056430787.1 or WP_056432112.1 or WP_056432336.1 or WP_056433124.1 or WP_236696919.1 or WP_236697115.1
   MetaNetX MNXR152212

516. Murein D,D-carboxypeptidase (murein5p3p) (periplasm) (MDDCP5pp), EC 3.4.16.4
   H_2O + Two linked disacharide pentapeptide and tripeptide murein units (uncrosslinked, middle of chain) -> D-Alanine + Two linked disacharide tetrapeptide and tripeptide murein units (uncrosslinked, middle of chain)  (periplasm)
   Genes: WP_056432870.1 or WP_056438009.1
   MetaNetX MNXR152198

517. Murein crosslinking transpeptidase 1A:(A2pm->D-ala) (periplasm) (MCTP2App)
   Three linked disacharide pentapeptide murein units (uncrosslinked, middle of chain) -> 2 D-Alanine + Three disacharide linked murein units (pentapeptide crosslinked tetrapeptide (A2pm->D-ala) tetrapeptide corsslinked tetrapeptide (A2pm->D-ala)) (middle of chain)  (periplasm)
   Genes: WP_056432527.1 or WP_056434232.1 or WP_056437665.1
   MetaNetX MNXR152190

518. Murein D,D-carboxypeptidase (murein5px4px4p) (periplasm) (MDDCP2pp), EC 3.4.16.4
   H_2O + Three disacharide linked murein units (pentapeptide crosslinked tetrapeptide (A2pm->D-ala) tetrapeptide corsslinked tetrapeptide (A2pm->D-ala)) (middle of chain) -> D-Alanine + Three disacharide linked murein units (tetrapeptide crosslinked tetrapeptide (A2pm->D-ala) & tetrapeptide corsslinked tetrapeptide (A2pm->D-ala)) (middle of chain)  (periplasm)
   Genes: WP_056432870.1 or WP_056438009.1
   MetaNetX MNXR152194

519. Murein D,D-endopeptidase (murein4px4px4p) (periplasm) (MDDEP4pp)
   H_2O + Three disacharide linked murein units (tetrapeptide crosslinked tetrapeptide (A2pm->D-ala) & tetrapeptide corsslinked tetrapeptide (A2pm->D-ala)) (middle of chain) -> Three disacharide linked murein units (tetrapeptide crosslinked tetrapeptide (A2pm->D-ala), one uncrosslinked tetrapaptide) (middle of chain)  (periplasm)
   Genes: WP_056438895.1
   MetaNetX MNXR152202

520. Murein lytic transglycosylase (murein4px4p4p) (periplasm) (MLTGY4pp)
   Three disacharide linked murein units (tetrapeptide crosslinked tetrapeptide (A2pm->D-ala), one uncrosslinked tetrapaptide) (middle of chain) -> N-Acetyl-D-glucosamine(anhydrous)N-Acetylmuramyl-tetrapeptide + Two disacharide linked murein units, tetrapeptide corsslinked tetrapeptide (A2pm->D-ala) (middle of chain)  (periplasm)
   Genes: WP_056432865.1 or WP_056433693.1 or WP_056434841.1 or WP_056437502.1 or WP_056437558.1 or WP_236696867.1
   MetaNetX MNXR152220

521. Murein D,D-carboxypeptidase (murein5p5p) (periplasm) (MDDCP3pp), EC 3.4.16.4
   H_2O + Two linked disacharide pentapeptide murein units (uncrosslinked, middle of chain) -> D-Alanine + Two linked disacharide pentapeptide and tetrapeptide murein units (uncrosslinked, middle of chain)  (periplasm)
   Genes: WP_056432870.1 or WP_056438009.1
   MetaNetX MNXR145562

522. Murein L,D-carboxypeptidase (murein5p5p) (periplasm) (MLDCP2App), EC 3.4.17.13
   H_2O + Two linked disacharide pentapeptide murein units (uncrosslinked, middle of chain) -> D-Alanyl-D-alanine + Two linked disacharide pentapeptide and tripeptide murein units (uncrosslinked, middle of chain)  (periplasm)
   Genes: WP_156361078.1
   MetaNetX MNXR152206

523. NADHX dehydratase (NADHXD)
   ADP + Adenosine 5'-(3-{5-[(2S)-5-carbamoyl-2-hydroxy-3,4-dihydropyridin-1-yl]-5-deoxy-?-D-ribofuranosyl} dihydrogen diphosphate) -> AMP + H+ + NADH + Phosphate  (cytosol)
   Genes: WP_056434850.1
   MetaNetX MNXR159747

524. NAD transhydrogenase (NADTRHD), EC 1.6.1.1, 1.6.1.2, 1.6.1.3
   NAD+ + NADPH -> NADH + NADP+  (cytosol)
   Genes: WP_056435707.1 or (WP_056436394.1 and WP_056436397.1)
   Rhea 11692, 11693; KEGG R00112; MetaNetX MNXR101898

525. NTRARz
   Nitrate + Reduced thioredoxin -> H_2O + Nitrite + Oxidized thioredoxin  (cytosol)
   Genes: WP_042488670.1
   MetaNetX MNXR145809

526. Nitrite reductase (NADH) (NTRIRx)
   4 H+ + 3 NADH + Nitrite -> H_2O + 3 NAD+ + Ammonium hydroxide  (cytosol)
   Genes: WP_056432410.1
   MetaNetX MNXR102068

527. OGDE1
   2 Oxoadipate + H+ + Lipoamide -> S-Glutaryldihydrolipoamide + CO_2  (cytosol)
   Genes: WP_056437002.1
   MetaNetX MNXR145847

528. ORNR
   Ornithine -> D-Ornithine  (cytosol)
   Rhea 11584, 11585; KEGG R00672; MetaNetX MNXR106636

529. PC2DHG
   Dihydrosirohydrochlorin + NADP+ -> H+ + NADPH + Sirohydrochlorin  (cytosol)
   Genes: WP_056430315.1
   MetaNetX MNXR145913

530. Glucose-6-phosphateisomerase,glycosome (PGI1c)
   Alpha-D-glucose 6 phosphate <-> D-Fructose 6-phosphate  (cytosol)
   Genes: WP_056431875.1
   KEGG R02740; MetaNetX MNXR145972

531. Sucrose phosphate synthase (SPS), EC 2.4.1.14
   D-Fructose 6-phosphate + UDPglucose -> H+ + Sucrose 6-phosphate + UDP  (cytosol)
   Genes: WP_056438224.1
   Rhea 22172, 22173; KEGG R00766; MetaNetX MNXR152236

532. Phosphatidylglycerol phosphate phosphatase (periplasm, n-C14:0) (PGPP140pp)
   H_2O + Phosphatidylglycerophosphate (ditetradecanoyl, n-C14:0) -> Phosphatidylglycerol (ditetradecanoyl, n-C14:0) + Phosphate  (periplasm)
   MetaNetX MNXR102561

533. Cardiolipin synthase (periplasmic, n-C14:0) (CLPNS140pp)
   2 Phosphatidylglycerol (ditetradecanoyl, n-C14:0) <-> Cardiolipin (tetratetradecanoyl, n-C14:0) + Glycerol  (periplasm)
   Genes: WP_056438987.1
   MetaNetX MNXR96782

534. Cardiolipin hydrolase (periplasm, n-C14:0) (CLPNH140pp)
   Cardiolipin (tetratetradecanoyl, n-C14:0) + H_2O -> H+ + 1,2-ditetradecanoyl-sn-glycerol 3-phosphate + Phosphatidylglycerol (ditetradecanoyl, n-C14:0)  (periplasm)
   MetaNetX MNXR96775

535. Phosphatidate phosphatase (periplasmic, n-C14:0) (PAPA140pp)
   H_2O + 1,2-ditetradecanoyl-sn-glycerol 3-phosphate -> 1,2-Diacyl-sn-glycerol (ditetradecanoyl, n-C14:0) + Phosphate  (periplasm)
   MetaNetX MNXR102348

536. Cardiolipin synthase (periplasmic, n-C12:0) (CLPNS120pp)
   2 Phosphatidylglycerol (didodecanoyl, n-C12:0) <-> Cardiolipin (tetradodecanoyl, n-C12:0) + Glycerol  (periplasm)
   Genes: WP_056438987.1
   MetaNetX MNXR96781

537. Cardiolipin hydrolase (periplasm, n-C12:0) (CLPNH120pp)
   Cardiolipin (tetradodecanoyl, n-C12:0) + H_2O -> H+ + 1,2-didodecanoyl-sn-glycerol 3-phosphate + Phosphatidylglycerol (didodecanoyl, n-C12:0)  (periplasm)
   MetaNetX MNXR96774

538. Cardiolipin synthase (periplasmic, n-C14:1) (CLPNS141pp)
   2 Phosphatidylglycerol (ditetradec-7-enoyl, n-C14:1) <-> Cardiolipin (tetratetradec-7-enoyl, n-C14:1) + Glycerol  (periplasm)
   Genes: WP_056438987.1
   MetaNetX MNXR96783

539. Cardiolipin hydrolase (periplasm, n-C14:1) (CLPNH141pp)
   Cardiolipin (tetratetradec-7-enoyl, n-C14:1) + H_2O -> H+ + 1,2-ditetradec-7-enoyl-sn-glycerol 3-phosphate + Phosphatidylglycerol (ditetradec-7-enoyl, n-C14:1)  (periplasm)
   MetaNetX MNXR96776

540. Cardiolipin synthase (periplasmic, n-C16:0) (CLPNS160pp)
   2 Phosphatidylglycerol (dihexadecanoyl, n-C16:0) <-> Cardiolipin (tetrahexadecanoyl, n-C16:0) + Glycerol  (periplasm)
   Genes: WP_056438987.1
   MetaNetX MNXR153211

541. Cardiolipin hydrolase (periplasm, n-C16:0) (CLPNH160pp)
   Cardiolipin (tetrahexadecanoyl, n-C16:0) + H_2O -> H+ + 1,2-dihexadecanoyl-sn-glycerol 3-phosphate + Phosphatidylglycerol (dihexadecanoyl, n-C16:0)  (periplasm)
   MetaNetX MNXR153209

542. Phosphatidylglycerol phosphate phosphatase (periplasm, n-C14:1) (PGPP141pp)
   H_2O + Phosphatidylglycerophosphate (ditetradec-7-enoyl, n-C14:1) -> Phosphatidylglycerol (ditetradec-7-enoyl, n-C14:1) + Phosphate  (periplasm)
   MetaNetX MNXR102562

543. Phospholipase A1 (phosphatidate, n-C16:1) (periplasm) (PLIPA1A161pp)
   H_2O + 1,2-dihexadec-9-enoyl-sn-glycerol 3-phosphate -> 2-hexadec-9-enoyl-sn-glycerol 3-phosphate + Hexadecenoate (n-C16:1)  (periplasm)
   MetaNetX MNXR102971

544. Phospholipase A1 (phosphatidylethanolamine, n-C12:0) (periplasm) (PLIPA1E120pp)
   H_2O + Phosphatidylethanolamine (didodecanoyl, n-C12:0) -> 2-Acyl-sn-glycero-3-phosphoethanolamine (n-C12:0) + Dodecanoate (n-C12:0) + H+  (periplasm)
   MetaNetX MNXR102974

545. Phospholipase A1 (phosphatidylethanolamine, n-C14:1) (periplasm) (PLIPA1E141pp)
   H_2O + Phosphatidylethanolamine (ditetradec-7-enoyl, n-C14:1) -> 2-Acyl-sn-glycero-3-phosphoethanolamine (n-C14:1) + H+ + Tetradecenoate (n-C14:1)  (periplasm)
   MetaNetX MNXR102976

546. Phospholipase A1 (phosphatidylethanolamine, n-C16:1) (periplasm) (PLIPA1E161pp)
   H_2O + Phosphatidylethanolamine (dihexadec-9enoyl, n-C16:1) -> 2-Acyl-sn-glycero-3-phosphoethanolamine (n-C16:1) + H+ + Hexadecenoate (n-C16:1)  (periplasm)
   MetaNetX MNXR102978

547. Phospholipase A1 (phosphatidylethanolamine, n-C18:1) (periplasm) (PLIPA1E181pp)
   H_2O + Phosphatidylethanolamine (dioctadec-11-enoyl, n-C18:1) -> 2-Acyl-sn-glycero-3-phosphoethanolamine (n-C18:1) + H+ + Octadecenoate (n-C18:1)  (periplasm)
   MetaNetX MNXR102980

548. Phospholipase A1 (phosphatidylglycerol, n-C16:1) (periplasm) (PLIPA1G161pp)
   H_2O + Phosphatidylglycerol (dihexadec-9-enoyl, n-C16:1) -> 2-Acyl-sn-glycero-3-phosphoglycerol (n-C16:1) + H+ + Hexadecenoate (n-C16:1)  (periplasm)
   MetaNetX MNXR102985

549. Phospholipase A1 (phosphatidylglycerol, n-C18:0) (periplasm) (PLIPA1G180pp)
   H_2O + Phosphatidylglycerol (dioctadecanoyl, n-C18:0) -> 2-Acyl-sn-glycero-3-phosphoglycerol (n-C18:0) + H+ + Octadecanoate (n-C18:0)  (periplasm)
   MetaNetX MNXR102986

550. Phospholipase A1 (phosphatidylglycerol, n-C18:1) (periplasm) (PLIPA1G181pp)
   H_2O + Phosphatidylglycerol (dioctadec-11-enoyl, n-C18:1) -> 2-Acyl-sn-glycero-3-phosphoglycerol (n-C18:1) + H+ + Octadecenoate (n-C18:1)  (periplasm)
   MetaNetX MNXR102987

551. Polyphosphate kinase (PPK)
   ATP + Phosphate -> ADP + Diphosphate  (cytosol)
   Genes: WP_056435330.1 or WP_056436526.1
   Rhea 29431, 29432; MetaNetX MNXR103114

552. Polyphosphate kinase (PPK2)
   ATP + Diphosphate -> ADP + Inorganic triphosphate  (cytosol)
   Genes: WP_056435330.1 or WP_056436526.1
   Rhea 29423, 29424; MetaNetX MNXR103113

553. Polyphosphate kinase  PolyP synthesis (PPK50r)
   47 ATP + Inorganic triphosphate <-> 47 ADP + Polyphosphate 50  (cytosol)
   Genes: WP_056435330.1
   MetaNetX MNXR162300

554. Polyphosphate utilization  GDP dependent (PPK50_B)
   47 GDP + Polyphosphate 50 -> 47 GTP + Inorganic triphosphate  (cytosol)
   Genes: WP_056435330.1
   MetaNetX MNXR162299

555. Pyridoxine:NADP+ 4-oxidoreductase (PYDXOR), EC 1.1.1.65
   H+ + NADPH + Pyridoxal -> NADP+ + Pyridoxine  (cytosol)
   Rhea 16129, 16130; KEGG R01708; MetaNetX MNXR103366

556. Selenocysteine lyase (nadph) (SELCYSLY3)
   NADPH + Selenocysteine -> L-Alanine + NADP+ + Selenide  (cytosol)
   Genes: WP_056430128.1 or WP_056435217.1
   MetaNetX MNXR104313

557. L-allo-Threonine Aldolase (THRA2)
   L-Allo-threonine -> Acetaldehyde + Glycine  (cytosol)
   Genes: WP_056432377.1 or WP_056432479.1
   Rhea 26209, 26210; KEGG R06171; MetaNetX MNXR104834

558. TNT nitroreductase 4 Hydroxylamino 2 6 dinitrotoluene (TNTR1)
   H+ + 2 NADPH + 2 4 6 Trinitrotoluene -> 4 Hydroxylamino 2 6 dinitrotoluene + H_2O + 2 NADP+  (cytosol)
   Genes: WP_056435500.1 or WP_056436234.1
   MetaNetX MNXR163018

559. 2 4 6 dinitrotoluene meisenheimer dihydrideTNT derived hydroxylamines condensation (TNTHAC1)
   4 Hydroxylamino 2 6 dinitrotoluene + 2 4 6 trinitrotoluene Meisenheimer dihydride complex -> N N bis 3 5 dinitrotolyl amine + H_2O + Nitrite  (cytosol)
   MetaNetX MNXR163016

560. TNT nitroreductase 2 Hydroxylamino 4 6 dinitrotoluene (TNTR2)
   H+ + 2 NADPH + 2 4 6 Trinitrotoluene -> 2 Hydroxylamino 4 6 dinitrotoluene + H_2O + 2 NADP+  (cytosol)
   Genes: WP_056435500.1 or WP_056436234.1
   MetaNetX MNXR163020

561. 2 4 6 dinitrotoluene meisenheimer dihydrideTNT derived hydroxylamines condensation (TNTHAC2)
   2 Hydroxylamino 4 6 dinitrotoluene + 2 4 6 trinitrotoluene Meisenheimer dihydride complex -> N 2 methyl 3 5 dinitrophenyl 4 methyl 3 5 dinitroaniline + H_2O + Nitrite  (cytosol)
   MetaNetX MNXR163017

562. TNT nitroreductase Meisenheimer monohydride complex forming (TNTR3)
   H+ + NADPH + 2 2 4 6 Trinitrotoluene -> NADP+ + 2 2 4 6 Trinitrotoluene Meisenheimer monohydride complex  (cytosol)
   Genes: WP_056436234.1
   MetaNetX MNXR163022

563. TNT nitroreductase Meisenheimer dihydride complex forming (TNTR4)
   H+ + NADPH + 2 2 4 6 Trinitrotoluene Meisenheimer monohydride complex -> NADP+ + 2 2 4 6 trinitrotoluene Meisenheimer dihydride complex  (cytosol)
   Genes: WP_056436234.1
   MetaNetX MNXR163023

564. Isoleucine biosynthesi step i (ilvg)
   2-Oxobutanoate + Hydroxy ethyl Thiamin diphosphate -> (S)-2-Aceto-2-hydroxybutanoate + Thiamine diphosphate  (cytosol)
   Genes: WP_056434572.1 or WP_201780634.1
   MetaNetX MNXR105294

565. Adentylate kinase (ITP) (ADK4)
   AMP + ITP <-> ADP + IDP  (cytosol)
   Rhea 29867, 29868; MetaNetX MNXR190163

566. 4-hydroxybenzoate--coenzyme A ligase (BCOALIG2), EC 6.2.1.27
   ATP + CoA + 4-Hydroxybenzoate -> AMP + Diphosphate + 4 hydroxybenoyl CoA C28H36N7O18P3S  (cytosol)
   Rhea 23116, 23117; KEGG R01300; MetaNetX MNXR190728

567. CMCBTFU
   Iron(III) chelated carboxymycobactin T (R=8 carbon, final carbon is carboxyl group) -> Carboxymycobactin T (R=8 carbon, final carbon is carboxyl group) + Iron (III) + H+  (cytosol)
   Genes: WP_055972106.1
   MetaNetX MNXR96799

568. Ferric dicitrate chelation (FE3DCITCH)
   2 Citrate + Iron (III) <-> Fe(III)dicitrate  (cytosol)
   MetaNetX MNXR157435

569. Ferric dicitrate reductase  fmn (FE3DCITR3)
   2 Fe(III)dicitrate + Reduced FMN -> 4 Citrate + 2 Iron (II) + FMN C17H19N4O9P + 2 H+  (cytosol)
   Genes: WP_056435650.1
   MetaNetX MNXR157438

570. D Amino acid dehydrogenase  pro D (DAAD7)
   FAD + D-Proline -> 1-Pyrroline-2-carboxylate + FADH2  (cytosol)
   MetaNetX MNXR155467

571. Dihydrodipicolinate reductase (NADH) reversible (DHDPRx_r), EC 1.3.1.26
   2,3-Dihydrodipicolinate + H+ + NADH -> NAD+ + 2,3,4,5-Tetrahydrodipicolinate  (cytosol)
   MetaNetX MNXR134417

572. 1,4-dihydroxy-2-napthoyl-CoA synthase (DHNCOAS)
   H+ + O-Succinylbenzoyl-CoA -> 1,4-dihydroxy-2-napthoyl-CoA + H_2O  (cytosol)
   Rhea 26562, 26563; KEGG R07263; MetaNetX MNXR110946

573. Dihydroneopterin aldolase (DHNPA_1)
   Dihydroneopterin -> 2 Amino 4 hydroxy 6 hydroxymethyl 7 8 dihydropteridine + Glycolaldehyde  (cytosol)
   Genes: WP_235477780.1
   MetaNetX MNXR151400

574. GMP synthase (GMPS), EC 6.3.5.2
   ATP + Ammonium + Xanthosine 5'-phosphate -> AMP + GMP + 2 H+ + Diphosphate  (cytosol)
   Rhea 18301, 18302; KEGG R01230; MetaNetX MNXR188147

575. 3 hydroxyacyl CoA dehydratase  3 hydroxybutanoyl CoA (HBCE)
   (S)-3-Hydroxybutanoyl-CoA <-> (R)-3-Hydroxybutyryl-CoA  (cytosol)
   Genes: WP_055972613.1
   Rhea 21760, 21761; KEGG R03276; MetaNetX MNXR108069

576. HMGCOARi
   2 H+ + Hydroxymethylglutaryl CoA + 2 NADPH -> CoA + 2 NADP+ + R Mevalonate  (cytosol)

577. Mevalonate kinase  ctp (MEVK2), EC 2.7.1.36
   CTP + R Mevalonate -> CDP + H+ + R 5 Phosphomevalonate  (cytosol)
   MetaNetX MNXR188389

578. Homoserine dehydrogenase  NADH   irreversible (HSDxi), EC 1.1.1.3
   L-Aspartate 4-semialdehyde + H+ + NADH -> L-Homoserine + NAD+  (cytosol)
   Rhea 15757, 15758; KEGG R01773; MetaNetX MNXR100735

579. 3-isopropylmalate dehydrogenase (IPMD), EC 1.1.1.85
   3-Carboxy-2-hydroxy-4-methylpentanoate + NAD+ -> 3-Carboxy-4-methyl-2-oxopentanoate + H+ + NADH  (cytosol)
   Genes: WP_055978277.1
   Rhea 10892, 10893; KEGG R04426; MetaNetX MNXR100878

580. 5,10-methylenetetrahydrofolate reductase (NADH) (MTHFR2), EC 1.5.1.20
   2 H+ + 5,10-Methylenetetrahydrofolate + NADH -> 5-Methyltetrahydrofolate + NAD+  (cytosol)
   Rhea 19821, 19822; KEGG R07168; MetaNetX MNXR145716

581. Nicotinic acid 6 Hydroxylase (NACHY)
   Nicotinate + 0.5 O_2 -> 6-Hydroxynicotinate  (cytosol)
   MetaNetX MNXR101859

582. 6 hydroxynicotinic acid monooxygenase (6HNACMO), EC 1.14.13.114
   2 H+ + NADH + O_2 + 6-Hydroxynicotinate -> CO_2 + H_2O + NAD+ + 2,5-Dihydroxypyridine  (cytosol)
   Rhea 27333, 27334; KEGG R08764; MetaNetX MNXR95097

583. 2 5 dihydroxypyridine dioxygenase (PYRDOX), EC 1.13.11.9
   O_2 + 2,5-Dihydroxypyridine -> H+ + N-Formyl maleamic acid  (cytosol)
   Rhea 27522, 27523; KEGG R09125; MetaNetX MNXR103381

584. Pyridoxine 5'-phosphate oxidase (PDX5POi), EC 1.4.3.5
   O_2 + Pyridoxine 5'-phosphate -> Hydrogen peroxide + Pyridoxal 5'-phosphate  (cytosol)
   Rhea 15149, 15150; KEGG R00278; MetaNetX MNXR102438

585. Phosphoribosylanthranilate isomerase (irreversible) (PRAIi), EC 5.3.1.24
   N-(5-Phospho-D-ribosyl)anthranilate -> 1-(2-Carboxyphenylamino)-1-deoxy-D-ribulose 5-phosphate  (cytosol)
   Genes: WP_055973411.1 or WP_055978222.1
   Rhea 21540, 21541; KEGG R03509; MetaNetX MNXR103156

586. Phosphoribosylformylglycinamidine cyclo-ligase (PRFGCL), EC 6.3.3.1
   ATP + 2-(Formamido)-N1-(5-phospho-D-ribosyl)acetamidine -> ADP + 5-amino-1-(5-phospho-D-ribosyl)imidazole + H+ + Phosphate  (cytosol)
   Rhea 23032, 23033; KEGG R04208; MetaNetX MNXR108734

587. QSDH
   Shikimate + Pyrroloquinoline-quinone <-> 3-Dehydroshikimate + Reduced pyrroloquinoline-quinone  (cytosol)
   KEGG R02415; MetaNetX MNXR107490

588. Quinate dehydrogenase  NADP (QUIDHy)
   NADP+ + Quinate <-> 3-Dehydroquinate + H+ + NADPH  (cytosol)
   Rhea 18425, 18426; KEGG R06846; MetaNetX MNXR149699

589. Transport of (R)-Pantothenate (PNTOte)
   Pantothenate [cytosol] -> (R)-Pantothenate [extracellular space]

590. Malonyl-CoA methyltransferase (MALCOAMT)
   S-Adenosyl-L-methionine + Malonyl CoA <-> S-Adenosyl-L-homocysteine + Malonyl-CoA methyl ester  (cytosol)

591. 2-acyl-glycerophospho-ethanolamine acyltransferase (n-C18:1) (2AGPEAT181)
   2-Acyl-sn-glycero-3-phosphoethanolamine (n-C18:1) + ATP + Octadecenoate (n-C18:1) -> AMP + Phosphatidylethanolamine (dioctadec-11-enoyl, n-C18:1) + Diphosphate  (cytosol)
   Genes: WP_082454155.1
   MetaNetX MNXR94763

592. 2-acyl-glycerophospho-glycerol acyltransferase (n-C18:1) (2AGPGAT181)
   2-Acyl-sn-glycero-3-phosphoglycerol (n-C18:1) + ATP + Octadecenoate (n-C18:1) -> AMP + Phosphatidylglycerol (dioctadec-11-enoyl, n-C18:1) + Diphosphate  (cytosol)
   MetaNetX MNXR94777

593. Cis 4 hydroxy D proline oxidase (4HDPROO)
   Cis 4 Hydroxy D proline + 2 Ferricytochrome c C42H52FeN8O6S2 -> 1 pyrroline 4 hydroxy 2 carboxylate + 2 Ferrocytochrome c C42H53FeN8O6S2 + H+  (cytosol)
   Genes: WP_056431402.1
   MetaNetX MNXR154016

594. 4 hydroxyproline epimerase (4HPROE)
   Trans 4 Hydroxy L proline <-> Cis 4 Hydroxy D proline  (cytosol)
   MetaNetX MNXR154019

595. Acetoin dehydrogenase (ACTD2)
   R Acetoin + CoA + NAD+ -> Acetaldehyde + Acetyl-CoA + H+ + NADH  (cytosol)
   Genes: WP_056436861.1 or WP_056437345.1
   MetaNetX MNXR190573

596. ACTD_1
   Diacetyl + H+ + NADH -> R Acetoin + NAD+  (cytosol)
   Genes: WP_056432167.1
   Rhea 22900, 22901; KEGG R02855; MetaNetX MNXR95419

597. Acetoin dehydrogenase (ACTDa)
   R Acetoin + NADP+ -> Diacetyl + H+ + NADPH  (cytosol)
   Genes: WP_004213209.1 or WP_172839592.1
   KEGG R02856; MetaNetX MNXR95421

598. SAOR
   Diacetyl + H+ + NADH -> S-acetoin + NAD+  (cytosol)
   Genes: WP_056432167.1
   MetaNetX MNXR162625

599. ARSR
   R Acetoin <-> S-acetoin  (cytosol)
   MetaNetX MNXR154757

600. Beta glucosidase  cellobiose (BG_CELLB), EC 3.2.1.21, 3.2.1.74
   Cellobiose + H_2O -> 2 D-Glucose  (extracellular space)
   Genes: WP_056439105.1
   KEGG R00306; MetaNetX MNXR151542

601. Ferrypyoverdine  dissociation reduction  Pputida specific (FE3PYOVDDR2)
   2 Ferrypyoverdine P putida KT2440 specific + Reduced pyrroloquinoline-quinone <-> 2 Iron (II) + 2 H+ + Pyrroloquinoline-quinone + 2 Pyoverdine P putida specific  (periplasm)
   MetaNetX MNXR157443

602. Phenethylamine pqq  oxidoreductase  deaminating (PEAMNO2pp)
   H_2O + Phenethylamine + Pyrroloquinoline-quinone -> Ammonium + Phenylacetaldehyde + Reduced pyrroloquinoline-quinone  (periplasm)
   Genes: WP_236696886.1
   MetaNetX MNXR160493

603. 1,4-alpha-glucan branching enzyme (glycogen -> bglycogen) (GLBRAN2), EC 2.4.1.18
   Glycogen C6H10O5 -> Branching glycogen  (cytosol)
   Genes: WP_056436514.1
   MetaNetX MNXR145021

604. Glycogen debranching enzyme (bglycogen -> glycogen) (GLDBRAN2), EC 2.4.1.18
   Branching glycogen -> Glycogen C6H10O5  (cytosol)
   Genes: WP_056436505.1
   MetaNetX MNXR145021

605. HMEDR
   2 H+ + Hmbpp c + NADH -> H_2O + Isopentenyl diphosphate + NAD+  (cytosol)
   Genes: WP_156361108.1
   MetaNetX MNXR158238

606. IPDPUDCT
   H+ + 7 Isopentenyl diphosphate + Geranylgeranyl diphosphate C20H33O7P2 -> 7 Diphosphate + Undecaprenyl diphosphate  (cytosol)
   Genes: WP_055972416.1
   MetaNetX MNXR159003

607. L hydroxyproline reductase  NADP (HPROb), EC 1.5.1.12, 1.5.1.2
   L 1 Pyrroline 3 hydroxy 5 carboxylate + 2 H+ + NADPH <-> Trans 4 Hydroxy L proline + NADP+  (cytosol)
   KEGG R03293; MetaNetX MNXR100699

608. Trans-4-Hydroxy-L-proline:NAD+ 5-oxidoreductase Arginine and proline metabolism EC:1.5.1.2 (HPROx), EC 1.5.1.12
   Trans 4 Hydroxy L proline + NAD+ <-> L 1 Pyrroline 3 hydroxy 5 carboxylate + 2 H+ + NADH  (cytosol)
   Genes: WP_055974615.1
   KEGG R03291; MetaNetX MNXR100698

609. PY5CCR
   L 1 Pyrroline 3 hydroxy 5 carboxylate + 2 H+ + NADH -> Trans 4 Hydroxy L proline + NAD+  (cytosol)
   Genes: WP_056439829.1
   KEGG R03291; MetaNetX MNXR100698

610. PY5CCR2
   L 1 Pyrroline 3 hydroxy 5 carboxylate + 2 H+ + NADPH -> Trans 4 Hydroxy L proline + NADP+  (cytosol)
   Genes: WP_056439829.1
   KEGG R03293; MetaNetX MNXR100699

611. Alpha N arabinofuranosidase (LAAF)
   Alpha L Arabinan + 3 H_2O -> 3 L-Arabinose  (extracellular space)
   Genes: WP_056438872.1
   MetaNetX MNXR100955

612. L-methionine-S-oxide reductase (METSOXR1), EC 1.8.4.13, 1.8.4.14
   L-Methionine Sulfoxide + Reduced thioredoxin -> H_2O + L-Methionine + Oxidized thioredoxin  (cytosol)
   Genes: WP_007404159.1 or WP_018251199.1 or WP_056431961.1 or WP_056432324.1 or WP_056434070.1 or WP_056438774.1 or WP_056438947.1 or (WP_007404159.1 and WP_056431961.1) or (WP_007404159.1 and WP_056434070.1) or (WP_018251199.1 and WP_056431961.1) or (WP_056434070.1 and WP_056438947.1)
   MetaNetX MNXR145590

613. Ring 1,2-epoxyphenylacetyl-CoA isomerase (oxepin-CoA forming) (REPHACCOAI)
   Ring 1,2-epoxyphenylacetyl-CoA <-> 2-oxepin-2(3H)-ylideneacetyl-CoA  (cytosol)
   Genes: WP_056432736.1 or WP_056433586.1
   MetaNetX MNXR103993

614. Xylanase (endo-acting) (extracellular) (XYLe)
   H_2O + Xylan 8 -> 2 Xylan  (extracellular space)
   Genes: WP_056432621.1
   MetaNetX MNXR105269

615. Xylan 1 4 beta xylosidase (XYL14BASE)
   Xylan -> 2 H_2O + 4 D-Xylose  (extracellular space)